One subsystem of Bacillus methanolicus MGA3 (MSB4MCF/Microbial-Cell-Factories), a genome-scale metabolic model of Bacillus methanolicus MGA3: 6 reactions and 10 genes.
The model file names no subsystems; reactions are grouped by the subsystem or pathway that their identifiers have in BiGG, VMH, KEGG or MetaCyc, so a group may be only a fragment of its pathway.

1. acetyl-CoA synthetase, EC 6.2.1.1
   Acetate + ATP + Coenzyme A => Acetyl-CoA + AMP + Diphosphate  (cytosol)
   Genes: BMMGA3_RS12845 or BMMGA3_RS12780 or BMMGA3_RS02995

2. phosphotransacetylase, EC 2.3.1.8
   Acetyl-CoA + Phosphate <=> Acetyl phosphate + Coenzyme A  (cytosol)
   Genes: BMMGA3_RS15725

3. acetate kinase, EC 2.7.2.1, 2.7.2.15
   Acetate + ATP <=> Acetyl phosphate + ADP  (cytosol)
   Genes: BMMGA3_RS12735

4. alcohol dehydrogenase (ethanol), EC 1.1.1.1, 1.1.1.71
   Ethanol + Nicotinamide adenine dinucleotide <=> Acetaldehyde + H+ + Nicotinamide adenine dinucleotide - reduced  (cytosol)
   Genes: BMMGA3_RS06685

5. 2-oxoglutarate synthase, EC 1.2.7.3
   2-Oxoglutarate + Coenzyme A + 2 oxidised ferredoxin <=> CO2 + 2 reduced ferredoxin + H+ + Succinyl-CoA  (cytosol)
   Genes: BMMGA3_RS06340 and BMMGA3_RS06345

6. pyruvate formate lyase, EC 2.3.1.54
   Coenzyme A + Pyruvate => Acetyl-CoA + Formate  (cytosol)
   Genes: BMMGA3_RS08085 and BMMGA3_RS08090

Subsystem: Pyruvate metabolism